AGORA2 Bifidobacterium angulatum DSM 20098, a genome-scale metabolic model of Bifidobacterium angulatum DSM 20098: subsystems with one or two reactions

Aminobenzoate degradation
- 4-nitrophenyl phosphate(2-) + H2O => H+ + phosphate + 4-Hydroxynitrobenzene, p-Nitrophenol in the cytosol. 4-Nitrophenyl phosphate phosphohydrolase (EC 3.1.3.1, 3.1.3.2, 3.1.3.41), encoded by 518635.5.peg.1103.

Methane metabolism
- formaldehyde + D-ribulose 5-phosphate(2-) <=> D-arabino-6-Phospho-hex-3-ulose in the cytosol. D-arabino-3-Hexulose 6-phosphate formaldehyde-lyase (EC 4.1.2.43), encoded by 518635.5.peg.1086.
- D-arabino-6-Phospho-hex-3-ulose <=> D-Fructose 6-phosphate in the cytosol. 6-phospho-3-hexuloisomerase (EC 5.3.1.27), encoded by 518635.5.peg.1087.

Drug metabolism
- O2 [extracellular space] + R788 (Fostamatinib) [extracellular space] => CO2 [extracellular space] + H+ [cytosol] + phosphate [cytosol] + R406 [extracellular space]. Glycerone Phosphate Phosphohydrolase (Fostamatinib), encoded by 518635.7.985.peg.

Glutathione metabolism
- L-cysteinylglycine + H2O => L-cysteine + Glycine in the cytosol. Alanyl Aminopeptidase (Cys-Gly) (EC 3.4.11.1, 3.4.11.2, 3.4.11.23, 3.4.13.-, 3.4.13.18), encoded by 518635.5.peg.509 or 518635.5.peg.608.

Biotin metabolism
- Biotinyl-5-AMP + Diphosphate => ATP + Biotin + H+ in the cytosol. biotin-[acetyl-CoA-carboxylase] ligase, irreversible (EC 6.2.1.11, 6.3.4.9, 6.3.4.10, 6.3.4.11, 6.3.4.15), encoded by 518635.5.peg.1403.
- Holocarboxylase (biotin covalent bound to Lys residue of apoC) + ATP + Bicarbonate => ADP + Carboxybiotin-carboxyl-carrier protein + H+ + phosphate in the cytosol. biotin-carboxyl-carrier-protein:carbon-dioxide ligase (ADP-forming), encoded by 518635.5.peg.1398 and 518635.5.peg.1403.

Benzoate degradation
- 2-Carboxy-2,5-dihydro-5-oxofuran-2-acetate + H+ => 5-Oxo-4,5-dihydrofuran-2-acetate + CO2 in the cytosol. 4-carboxymuconolactone decarboxylase (EC 4.1.1.44), encoded by 518635.5.peg.1568 or 518635.5.peg.880 or 518635.5.peg.907.

Heme synthesis
- Coproporphyrinogen III + 2 H+ + O2 => 2 CO2 + 2 H2O + Protoporphyrinogen IX in the cytosol. Coproporphyrinogen Oxidase (O2 Required) (EC 1.3.3.3), encoded by 518635.5.peg.927.

Pyrimidine catabolism
- (S)-dihydroorotate + NAD+ => H+ + NADH + Orotate in the cytosol. NAD dependent dihydoorotic acid dehydrogenase, encoded by 518635.7.745_10.peg or 518635.7.746_11.peg.
- dUTP + H2O => dUMP + H+ + Diphosphate in the cytosol. DUTP Diphosphatase (EC 3.6.1.-, 3.6.1.23, 3.6.1.9), encoded by 518635.5.peg.795.

Cholesterol metabolism
- Dimethylallyl diphosphate + Isopentenyl diphosphate => Geranyl diphosphate + Diphosphate in the cytosol. Dimethylallyltranstransferase (EC 2.5.1.1), encoded by 518635.5.peg.771.
- Geranyl diphosphate + Isopentenyl diphosphate => Farnesyl diphosphate + Diphosphate in the cytosol. Geranyltranstransferase (EC 2.5.1.10), encoded by 518635.5.peg.771.

Heparan sulfate degradation
- H2O + Lactulose => D-Fructose + D-Galactose in the cytosol. B-galactosidase (Lactulose), encoded by 518635.7.119_12.peg or 518635.7.1485_16.peg or 518635.7.284_14.peg or 518635.7.291_16.peg.

Lipopolysaccharide biosynthesis
- phosphate + Sucrose <=> D-Fructose + D-Glucose 1-phosphate in the cytosol. Glucosyltransferase IV, reversible (EC 2.4.1.-), encoded by 518635.5.peg.416.

tRNA Charging
- ATP + L-glutamate + tRNA (Glu) => AMP + L-Glutamyl-tRNA(Glu) + Diphosphate in the cytosol. Glutamyl-tRNA synthetase (EC 6.1.1.17), encoded by 518635.5.peg.1530.

Tetrahydrobiopterin metabolism
- GTP + H2O => 7,8-dihydroneopterin 3-triphosphate(4-) + Formate + H+ in the cytosol. GTP Cyclohydrolase I (EC 3.5.4.16), encoded by 518635.7.1563_1.peg.

Miscellaneous
- CO2 + H2O <=> H+ + Bicarbonate in the cytosol. Carboxylic Acid Dissociation (EC 4.2.1.1), encoded by 518635.5.peg.318.

Selenoamino acid metabolism
- H2O + selenomethionine <=> 2-Oxobutanoate + Methaneselenol + Ammonium in the cytosol. Cystathionine Gamma-Lyase (EC 4.4.1.1), encoded by 518635.7.454.peg.

Glyoxylate and dicarboxylate metabolism
- H+ + (S)-lactaldehyde + NADH <=> (S)-propane-1,2-diol + NAD+ in the cytosol. lacaldehyde reductase (S-propane-1,2-diol forming) (EC 1.1.1.77), encoded by 518635.5.peg.144.
- 2-phosphonatoglycolate(3-) + H2O => glycolate + phosphate in the cytosol. Phosphoglycolate Phosphatase (EC 3.1.3.18), encoded by 518635.5.peg.973.

Oxidative phosphorylation
- H2O + Diphosphate => H+ + 2 phosphate in the cytosol. Inorganic Diphosphatase (EC 3.6.1.1), encoded by 518635.5.peg.451.

Lipoate metabolism
- ATP + Lipoate <=> lipoyl-AMP(1-) + Diphosphate in the cytosol. RE1944 (EC 2.3.1.65), encoded by 518635.5.peg.132.

Nucleotide sugar metabolism
- dTDP-glucose(2-) => dTDP-4-dehydro-6-deoxy-alpha-D-glucose(2-) + H2O in the cytosol. DTDPglucose 4, 6-Dehydratase (EC 4.2.1.46), encoded by 518635.5.peg.111.

ROS detoxification
- Hydrogen peroxide + Reduced thioredoxin => 2 H2O + Oxidized thioredoxin in the cytosol. hydrogen peroxide reductase (thioredoxin) (EC 1.11.1.7), encoded by 518635.5.peg.142.

Sulfur metabolism
- H+ + NADPH + Oxidized thioredoxin <=> NADP+ + Reduced thioredoxin in the cytosol. Thioredoxin reductase (EC 1.8.1.9), encoded by 518635.5.peg.348.